modelPP_Amylase (edkerk/pcSecYeastSpecies): Reactions with no subsystem (part 82 of 129)
Organism: Komagataella phaffii GS115
18092 reactions and 849 genes.

14463. PAS chr4 0283 M9 cycle accumulation (PAS_chr4_0283_cycle_accumulation)
   PAS_chr4_0283_M9_misf -> PAS_chr4_0283_M9_misf2  (endoplasmic reticulum)

14464. PAS chr4 0283 M9 cycle accumulation sec acc kar2p complex (PAS_chr4_0283_cycle_accumulation_sec_acc_Kar2p_complex)
   50 ATP + 50 H2O + PAS_chr4_0283_M9_misf2 -> 50 ADP + 50 Phosphate + 50 H+ + PAS_chr4_0283_M9_misfolding_acc  (endoplasmic reticulum)

14465. PAS_chr4_0284_Post_translation_PSTA_sec_RAC_complex
   PAS_chr4_0284_peptide -> PAS_chr4_0284_translocate_1  (cytoplasm)

14466. PAS_chr4_0284_Post_translation_PSTA_sec_Ssa1_Ydj1_Snl1_complex
   H2O + ATP + PAS_chr4_0284_translocate_1 -> H+ + Phosphate + ADP + PAS_chr4_0284_translocate_2  (cytoplasm)

14467. PAS_chr4_0284_Post_translation_PSTA_sec_SEC61SEC63C_complex
   PAS_chr4_0284_translocate_2 -> PAS_chr4_0284_translocate_3  (cytoplasm)

14468. PAS_chr4_0285 folding into c (PAS_chr4_0285_folding_c)
   PAS_chr4_0285_peptide -> PAS_chr4_0285_folding  (cytoplasm)

14469. PAS_chr4_0285 Misfolding (PAS_chr4_0285_misfold_c)
   PAS_chr4_0285_folding -> PAS_chr4_0285_misfolding  (cytoplasm)

14470. PAS_chr4_0285 Misfolding (PAS_chr4_0285_degradation_misfolding_c)
   PAS_chr4_0285_misfolding -> PAS_chr4_0285_subunit  (cytoplasm)

14471. r_PAS_chr4_0285_subunit_degradation
   406 H2O + 406 ATP + PAS_chr4_0285_subunit -> 406 H+ + 406 Phosphate + 8 L-Glutamine + 28 L-Glutamate + 406 ADP + 7 L-Methionine + 22 L-Serine + 28 L-Alanine + 21 L-Aspartate + 23 Glycine + 14 L-Asparagine + 10 L-Arginine + 2 L-Tryptophan + 10 L-Phenylalanine + 24 L-Lysine + 6 L-Tyrosine + 14 L-Threonine + 3 L-Cysteine + 36 L-Leucine + 4 L-Histidine + 23 L-Valine + 9 L-Proline + 22 L-Isoleucine  (cytoplasm)

14472. PAS_chr4_0287_Post_translation_PSTA_sec_RAC_complex
   PAS_chr4_0287_peptide -> PAS_chr4_0287_translocate_1  (cytoplasm)

14473. PAS_chr4_0287_Post_translation_PSTA_sec_Ssa1_Ydj1_Snl1_complex
   H2O + ATP + PAS_chr4_0287_translocate_1 -> H+ + Phosphate + ADP + PAS_chr4_0287_translocate_2  (cytoplasm)

14474. PAS_chr4_0287_Post_translation_PSTA_sec_SEC61SEC63C_complex
   PAS_chr4_0287_translocate_2 -> PAS_chr4_0287_translocate_3  (cytoplasm)

14475. PAS_chr4_0287_ERNG_NG_OSTC_complex ER N-glycosylation (PAS_chr4_0287_ERNG_NG_sec_OSTC_complex)
   (Glc)3(GlcNAc)2(Man)9(PP-Dol)1 + PAS_chr4_0287 -> Dolichyl phosphate + PAS_chr4_0287_G3M9  (endoplasmic reticulum)

14476. PAS_chr4_0287_ERNG_FLI_NG_Cwh41p_complex ER Glycan trimming I (PAS_chr4_0287_ERNG_FLI_NG_sec_Cwh41p_complex)
   H2O + PAS_chr4_0287_G3M9 -> D-Glucose + PAS_chr4_0287_G2M9  (endoplasmic reticulum)

14477. PAS_chr4_0287_ERNG_FLII_NG_Rot2p_complex ER Glycan trimming II (PAS_chr4_0287_ERNG_FLII_NG_sec_Rot2p_complex)
   H2O + PAS_chr4_0287_G2M9 -> D-Glucose + PAS_chr4_0287_G1M9  (endoplasmic reticulum)

14478. PAS_chr4_0287_ERNG_FLIII_NG_Rot2p_complex ER Glycan trimming III (PAS_chr4_0287_ERNG_FLIII_NG_sec_Rot2p_complex)
   H2O + PAS_chr4_0287_G1M9 -> D-Glucose + PAS_chr4_0287_M9  (endoplasmic reticulum)

14479. PAS_chr4_0287_ERNG_FLIV_NG_Mns1p_complex ER demanosylation I (PAS_chr4_0287_ERNG_FLIV_NG_sec_Mns1p_complex)
   H2O + PAS_chr4_0287_M9 -> D-Mannose + PAS_chr4_0287_M8  (endoplasmic reticulum)

14480. PAS_chr4_0287_M8_COPII_TransM_ERGL1B_sec_Sec12p_Sar1p_Sec23p_Sec24p_Bet1p_Bos1p_complex Pre budding complex forming for soluble proteins (PAS_chr4_0287_COPII_TransM_ERGL1B_sec_Sec12p_Sar1p_Sec23p_Sec24p_Bet1p_Bos1p_complex)
   H2O + GTP + PAS_chr4_0287_M8 -> Phosphate + H+ + GDP + PAS_chr4_0287_M8_COP_coated  (endoplasmic reticulum)

14481. PAS_chr4_0287_M8_COPII_TransM_ERGL1B_sec_Sec12p_Sar1p_Shl23p_Lst1p_Bet1p_Bos1p_complex Pre budding complex forming for soluble proteins (PAS_chr4_0287_COPII_TransM_ERGL1B_sec_Sec12p_Sar1p_Shl23p_Lst1p_Bet1p_Bos1p_complex)
   H2O + GTP + PAS_chr4_0287_M8 -> Phosphate + H+ + GDP + PAS_chr4_0287_M8_COP_coated  (endoplasmic reticulum)

14482. PAS chr4 0287 M9 ERAD misfold sec Kar2p complex (PAS_chr4_0287_misfold_ERAD_sec_Kar2p_complex)
   15 ATP + 15 H2O + PAS_chr4_0287_M9 -> 15 ADP + 15 Phosphate + 15 H+ + PAS_chr4_0287_M9_misf  (endoplasmic reticulum)

14483. PAS chr4 0287 M9 ERAD2B (PAS_chr4_0287_ERAD2B)
   PAS_chr4_0287_M9_misf -> PAS_chr4_0287_M9_misf_G1  (endoplasmic reticulum)

14484. PAS_chr4_0287_M9_ER demanosylation_s_ERAD3A_sec_Mns1p_complex (PAS_chr4_0287_ERAD3A_sec_Mns1p_complex)
   H2O + PAS_chr4_0287_M9_misf_G1 -> D-Mannose + PAS_chr4_0287_M9_misf_G2  (endoplasmic reticulum)

14485. PAS_chr4_0287_M9_ERNG_FL_NG_Htm1p_Pdi1P complex ER demanosylation (PAS_chr4_0287_ERAD4A_sec_Mnl1p_Pdi1p_complex)
   H2O + PAS_chr4_0287_M9_misf_G2 -> D-Mannose + PAS_chr4_0287_M9_misf_G3  (endoplasmic reticulum)

14486. PAS chr4 0287 M9 GPImisfoldII (PAS_chr4_0287_ERAD5B)
   PAS_chr4_0287_M9_misf_G3 -> PAS_chr4_0287_M9_misf_G4  (endoplasmic reticulum)

14487. PAS_chr4_0287_M9_Survaliancecplx formation of misfoled protein_Yos9p_Hrd3p_Hrd1p_Usa1p_Der1p (PAS_chr4_0287_ERADL_sec_Ubc6p_Ubc7p_Yos9p_Hrd1p_Hrd3p_Der1p_Usa1p_complex)
   PAS_chr4_0287_M9_misf_G4 -> PAS_chr4_0287_M9_misf_G5  (endoplasmic reticulum)

14488. PAS chr4 0287 M9 cycle accumulation (PAS_chr4_0287_cycle_accumulation)
   PAS_chr4_0287_M9_misf -> PAS_chr4_0287_M9_misf2  (endoplasmic reticulum)

14489. PAS chr4 0287 M9 cycle accumulation sec acc kar2p complex (PAS_chr4_0287_cycle_accumulation_sec_acc_Kar2p_complex)
   150 ATP + 150 H2O + PAS_chr4_0287_M9_misf2 -> 150 ADP + 150 Phosphate + 150 H+ + PAS_chr4_0287_M9_misfolding_acc  (endoplasmic reticulum)

14490. PAS_chr4_0294 folding into c (PAS_chr4_0294_folding_c)
   PAS_chr4_0294_peptide -> PAS_chr4_0294_folding  (cytoplasm)

14491. PAS_chr4_0294 Misfolding (PAS_chr4_0294_misfold_c)
   PAS_chr4_0294_folding -> PAS_chr4_0294_misfolding  (cytoplasm)

14492. PAS_chr4_0294 Misfolding (PAS_chr4_0294_degradation_misfolding_c)
   PAS_chr4_0294_misfolding -> PAS_chr4_0294_subunit  (cytoplasm)

14493. r_PAS_chr4_0294_subunit_degradation
   473 H2O + 473 ATP + PAS_chr4_0294_subunit -> 473 H+ + 473 Phosphate + 12 L-Glutamine + 14 L-Glutamate + 473 ADP + 10 L-Methionine + 34 L-Serine + 41 L-Alanine + 19 L-Aspartate + 26 Glycine + 14 L-Asparagine + 10 L-Arginine + 4 L-Tryptophan + 16 L-Phenylalanine + 14 L-Lysine + 6 L-Tyrosine + 25 L-Threonine + 3 L-Cysteine + 41 L-Leucine + 6 L-Histidine + 28 L-Valine + 22 L-Proline + 20 L-Isoleucine  (cytoplasm)

14494. PAS_chr4_0300 folding into c (PAS_chr4_0300_folding_c)
   PAS_chr4_0300_peptide -> PAS_chr4_0300_folding  (cytoplasm)

14495. PAS_chr4_0300 Misfolding (PAS_chr4_0300_misfold_c)
   PAS_chr4_0300_folding -> PAS_chr4_0300_misfolding  (cytoplasm)

14496. PAS_chr4_0300 Misfolding (PAS_chr4_0300_degradation_misfolding_c)
   PAS_chr4_0300_misfolding -> PAS_chr4_0300_subunit  (cytoplasm)

14497. r_PAS_chr4_0300_subunit_degradation
   549 H2O + 549 ATP + PAS_chr4_0300_subunit -> 549 H+ + 549 Phosphate + 20 L-Glutamine + 33 L-Glutamate + 549 ADP + 10 L-Methionine + 21 L-Serine + 39 L-Alanine + 36 L-Aspartate + 24 Glycine + 20 L-Asparagine + 22 L-Arginine + L-Tryptophan + 13 L-Phenylalanine + 34 L-Lysine + 6 L-Tyrosine + 22 L-Threonine + 2 L-Cysteine + 47 L-Leucine + 3 L-Histidine + 29 L-Valine + 17 L-Proline + 25 L-Isoleucine  (cytoplasm)

14498. PAS_chr4_0314 folding into c (PAS_chr4_0314_folding_c)
   PAS_chr4_0314_peptide -> PAS_chr4_0314_folding  (cytoplasm)

14499. PAS_chr4_0314 Misfolding (PAS_chr4_0314_misfold_c)
   PAS_chr4_0314_folding -> PAS_chr4_0314_misfolding  (cytoplasm)

14500. PAS_chr4_0314 Misfolding (PAS_chr4_0314_degradation_misfolding_c)
   PAS_chr4_0314_misfolding -> PAS_chr4_0314_subunit  (cytoplasm)

14501. r_PAS_chr4_0314_subunit_degradation
   782 H2O + 782 ATP + PAS_chr4_0314_subunit -> 782 H+ + 782 Phosphate + 21 L-Glutamine + 37 L-Glutamate + 782 ADP + 19 L-Methionine + 37 L-Serine + 40 L-Alanine + 31 L-Aspartate + 37 Glycine + 35 L-Asparagine + 25 L-Arginine + 3 L-Tryptophan + 27 L-Phenylalanine + 38 L-Lysine + 18 L-Tyrosine + 33 L-Threonine + 10 L-Cysteine + 60 L-Leucine + 19 L-Histidine + 42 L-Valine + 28 L-Proline + 43 L-Isoleucine  (cytoplasm)

14502. PAS_chr4_0330 folding into c (PAS_chr4_0330_folding_c)
   PAS_chr4_0330_peptide -> PAS_chr4_0330_folding  (cytoplasm)

14503. PAS_chr4_0330 Misfolding (PAS_chr4_0330_misfold_c)
   PAS_chr4_0330_folding -> PAS_chr4_0330_misfolding  (cytoplasm)

14504. PAS_chr4_0330 Misfolding (PAS_chr4_0330_degradation_misfolding_c)
   PAS_chr4_0330_misfolding -> PAS_chr4_0330_subunit  (cytoplasm)

14505. r_PAS_chr4_0330_subunit_degradation
   574 H2O + 574 ATP + PAS_chr4_0330_subunit -> 574 H+ + 574 Phosphate + 10 L-Glutamine + 31 L-Glutamate + 574 ADP + 3 L-Methionine + 30 L-Serine + 46 L-Alanine + 22 L-Aspartate + 41 Glycine + 18 L-Asparagine + 13 L-Arginine + 3 L-Tryptophan + 24 L-Phenylalanine + 25 L-Lysine + 21 L-Tyrosine + 22 L-Threonine + 42 L-Leucine + 18 L-Histidine + 27 L-Valine + 23 L-Proline + 24 L-Isoleucine  (cytoplasm)

14506. PAS_chr4_0335 folding into c (PAS_chr4_0335_folding_c)
   PAS_chr4_0335_peptide -> PAS_chr4_0335_folding  (cytoplasm)

14507. PAS_chr4_0335 Misfolding (PAS_chr4_0335_misfold_c)
   PAS_chr4_0335_folding -> PAS_chr4_0335_misfolding  (cytoplasm)

14508. PAS_chr4_0335 Misfolding (PAS_chr4_0335_degradation_misfolding_c)
   PAS_chr4_0335_misfolding -> PAS_chr4_0335_subunit  (cytoplasm)

14509. r_PAS_chr4_0335_subunit_degradation
   565 H2O + 565 ATP + PAS_chr4_0335_subunit -> 565 H+ + 565 Phosphate + 19 L-Glutamine + 34 L-Glutamate + 565 ADP + 11 L-Methionine + 34 L-Serine + 24 L-Alanine + 20 L-Aspartate + 26 Glycine + 28 L-Asparagine + 14 L-Arginine + 2 L-Tryptophan + 28 L-Phenylalanine + 28 L-Lysine + 15 L-Tyrosine + 17 L-Threonine + 5 L-Cysteine + 43 L-Leucine + 13 L-Histidine + 39 L-Valine + 16 L-Proline + 20 L-Isoleucine  (cytoplasm)

14510. PAS_chr4_0336 folding into c (PAS_chr4_0336_folding_c)
   PAS_chr4_0336_peptide -> PAS_chr4_0336_folding  (cytoplasm)

14511. PAS_chr4_0336 Misfolding (PAS_chr4_0336_misfold_c)
   PAS_chr4_0336_folding -> PAS_chr4_0336_misfolding  (cytoplasm)

14512. PAS_chr4_0336 Misfolding (PAS_chr4_0336_degradation_misfolding_c)
   PAS_chr4_0336_misfolding -> PAS_chr4_0336_subunit  (cytoplasm)

14513. r_PAS_chr4_0336_subunit_degradation
   461 H2O + 461 ATP + PAS_chr4_0336_subunit -> 461 H+ + 461 Phosphate + 16 L-Glutamine + 25 L-Glutamate + 461 ADP + 3 L-Methionine + 25 L-Serine + 30 L-Alanine + 21 L-Aspartate + 18 Glycine + 19 L-Asparagine + 11 L-Arginine + 3 L-Tryptophan + 22 L-Phenylalanine + 27 L-Lysine + 10 L-Tyrosine + 24 L-Threonine + 33 L-Leucine + 7 L-Histidine + 26 L-Valine + 18 L-Proline + 18 L-Isoleucine  (cytoplasm)

14514. PAS_chr4_0338 folding into c (PAS_chr4_0338_folding_c)
   PAS_chr4_0338_peptide -> PAS_chr4_0338_folding  (cytoplasm)

14515. PAS_chr4_0338 Misfolding (PAS_chr4_0338_misfold_c)
   PAS_chr4_0338_folding -> PAS_chr4_0338_misfolding  (cytoplasm)

14516. PAS_chr4_0338 Misfolding (PAS_chr4_0338_degradation_misfolding_c)
   PAS_chr4_0338_misfolding -> PAS_chr4_0338_subunit  (cytoplasm)

14517. r_PAS_chr4_0338_subunit_degradation
   334 H2O + 334 ATP + PAS_chr4_0338_subunit -> 334 H+ + 334 Phosphate + 12 L-Glutamine + 19 L-Glutamate + 334 ADP + 8 L-Methionine + 13 L-Serine + 28 L-Alanine + 10 L-Aspartate + 30 Glycine + 11 L-Asparagine + 6 L-Arginine + 11 L-Phenylalanine + 16 L-Lysine + 5 L-Tyrosine + 15 L-Threonine + 2 L-Cysteine + 25 L-Leucine + 2 L-Histidine + 21 L-Valine + 10 L-Proline + 14 L-Isoleucine  (cytoplasm)

14518. PAS_chr4_0339 folding into c (PAS_chr4_0339_folding_c)
   PAS_chr4_0339_peptide -> PAS_chr4_0339_folding  (cytoplasm)

14519. PAS_chr4_0339 Misfolding (PAS_chr4_0339_misfold_c)
   PAS_chr4_0339_folding -> PAS_chr4_0339_misfolding  (cytoplasm)

14520. PAS_chr4_0339 Misfolding (PAS_chr4_0339_degradation_misfolding_c)
   PAS_chr4_0339_misfolding -> PAS_chr4_0339_subunit  (cytoplasm)

14521. r_PAS_chr4_0339_subunit_degradation
   418 H2O + 418 ATP + PAS_chr4_0339_subunit -> 418 H+ + 418 Phosphate + 13 L-Glutamine + 24 L-Glutamate + 418 ADP + 9 L-Methionine + 21 L-Serine + 16 L-Alanine + 21 L-Aspartate + 20 Glycine + 12 L-Asparagine + 12 L-Arginine + 10 L-Tryptophan + 18 L-Phenylalanine + 26 L-Lysine + 16 L-Tyrosine + 9 L-Threonine + 7 L-Cysteine + 26 L-Leucine + 7 L-Histidine + 27 L-Valine + 12 L-Proline + 17 L-Isoleucine  (cytoplasm)

14522. PAS_chr4_0341 folding into c (PAS_chr4_0341_folding_c)
   PAS_chr4_0341_peptide -> PAS_chr4_0341_folding  (cytoplasm)

14523. PAS_chr4_0341 Misfolding (PAS_chr4_0341_misfold_c)
   PAS_chr4_0341_folding -> PAS_chr4_0341_misfolding  (cytoplasm)

14524. PAS_chr4_0341 Misfolding (PAS_chr4_0341_degradation_misfolding_c)
   PAS_chr4_0341_misfolding -> PAS_chr4_0341_subunit  (cytoplasm)

14525. r_PAS_chr4_0341_subunit_degradation
   400 H2O + 400 ATP + PAS_chr4_0341_subunit -> 400 H+ + 400 Phosphate + 12 L-Glutamine + 13 L-Glutamate + 400 ADP + 3 L-Methionine + 13 L-Serine + 28 L-Alanine + 17 L-Aspartate + 31 Glycine + 17 L-Asparagine + 4 L-Arginine + 2 L-Tryptophan + 13 L-Phenylalanine + 20 L-Lysine + 9 L-Tyrosine + 20 L-Threonine + L-Cysteine + 23 L-Leucine + 10 L-Histidine + 28 L-Valine + 16 L-Proline + 29 L-Isoleucine  (cytoplasm)

14526. PAS_chr4_0342 signal peptide recognition (PAS_chr4_0342_co_translation_TC_sec_SRPC_complex)
   PAS_chr4_0342_peptide -> PAS_chr4_0342_translocate_1  (cytoplasm)

14527. PAS_chr4_0342 signal peptide recognition (PAS_chr4_0342_co_translation_TC_sec_SRC_complex)
   PAS_chr4_0342_translocate_1 -> PAS_chr4_0342_translocate_2  (cytoplasm)

14528. Biding of PAS_chr4_0342-SRPC-SRC to the translocator SEC61C SRCPC and SRC dissociation (PAS_chr4_0342_co_translation_TC_sec_SEC61C_complex)
   2 H2O + 2 GTP + PAS_chr4_0342_translocate_2 -> H+ + 2 Phosphate + 2 GDP + PAS_chr4_0342_translocate_3  (cytoplasm)

14529. Biding of PAS_chr4_0342-SRPC-SRC to the translocator SEC61C alternative SRCPC and SRC dissociation (PAS_chr4_0342_co_translation_TC_sec_SSH1C_complex)
   2 H2O + 2 GTP + PAS_chr4_0342_translocate_2 -> H+ + 2 Phosphate + 2 GDP + PAS_chr4_0342_translocate_3  (cytoplasm)

14530. PAS_chr4_0342_ERNG_NG_OSTC_complex ER N-glycosylation (PAS_chr4_0342_ERNG_NG_sec_OSTC_complex)
   8 (Glc)3(GlcNAc)2(Man)9(PP-Dol)1 + PAS_chr4_0342 -> 8 Dolichyl phosphate + PAS_chr4_0342_G3M9  (endoplasmic reticulum)

14531. PAS_chr4_0342_ERNG_FLI_NG_Cwh41p_complex ER Glycan trimming I (PAS_chr4_0342_ERNG_FLI_NG_sec_Cwh41p_complex)
   8 H2O + PAS_chr4_0342_G3M9 -> 8 D-Glucose + PAS_chr4_0342_G2M9  (endoplasmic reticulum)

14532. PAS_chr4_0342_ERNG_FLII_NG_Rot2p_complex ER Glycan trimming II (PAS_chr4_0342_ERNG_FLII_NG_sec_Rot2p_complex)
   8 H2O + PAS_chr4_0342_G2M9 -> 8 D-Glucose + PAS_chr4_0342_G1M9  (endoplasmic reticulum)

14533. PAS_chr4_0342_ERNG_FLIII_NG_Rot2p_complex ER Glycan trimming III (PAS_chr4_0342_ERNG_FLIII_NG_sec_Rot2p_complex)
   8 H2O + PAS_chr4_0342_G1M9 -> 8 D-Glucose + PAS_chr4_0342_M9  (endoplasmic reticulum)

14534. PAS_chr4_0342_ERNG_FLIV_NG_Mns1p_complex ER demanosylation I (PAS_chr4_0342_ERNG_FLIV_NG_sec_Mns1p_complex)
   8 H2O + PAS_chr4_0342_M9 -> 8 D-Mannose + PAS_chr4_0342_M8  (endoplasmic reticulum)

14535. PAS_chr4_0342_M8_COPII_TransM_ERGL1B_sec_Sec12p_Sar1p_Sec23p_Sec24p_Bet1p_Bos1p_complex Pre budding complex forming for soluble proteins (PAS_chr4_0342_COPII_TransM_ERGL1B_sec_Sec12p_Sar1p_Sec23p_Sec24p_Bet1p_Bos1p_complex)
   H2O + GTP + PAS_chr4_0342_M8 -> Phosphate + H+ + GDP + PAS_chr4_0342_M8_COP_coated  (endoplasmic reticulum)

14536. PAS_chr4_0342_M8_COPII_TransM_ERGL1B_sec_Sec12p_Sar1p_Shl23p_Lst1p_Bet1p_Bos1p_complex Pre budding complex forming for soluble proteins (PAS_chr4_0342_COPII_TransM_ERGL1B_sec_Sec12p_Sar1p_Shl23p_Lst1p_Bet1p_Bos1p_complex)
   H2O + GTP + PAS_chr4_0342_M8 -> Phosphate + H+ + GDP + PAS_chr4_0342_M8_COP_coated  (endoplasmic reticulum)

14537. PAS chr4 0342 M9 ERAD misfold sec Kar2p complex (PAS_chr4_0342_misfold_ERAD_sec_Kar2p_complex)
   25 ATP + 25 H2O + PAS_chr4_0342_M9 -> 25 ADP + 25 Phosphate + 25 H+ + PAS_chr4_0342_M9_misf  (endoplasmic reticulum)

14538. PAS chr4 0342 M9 ERAD2B (PAS_chr4_0342_ERAD2B)
   PAS_chr4_0342_M9_misf -> PAS_chr4_0342_M9_misf_G1  (endoplasmic reticulum)

14539. PAS_chr4_0342_M9_ER demanosylation_s_ERAD3A_sec_Mns1p_complex (PAS_chr4_0342_ERAD3A_sec_Mns1p_complex)
   8 H2O + PAS_chr4_0342_M9_misf_G1 -> 8 D-Mannose + PAS_chr4_0342_M9_misf_G2  (endoplasmic reticulum)

14540. PAS_chr4_0342_M9_ERNG_FL_NG_Htm1p_Pdi1P complex ER demanosylation (PAS_chr4_0342_ERAD4A_sec_Mnl1p_Pdi1p_complex)
   8 H2O + PAS_chr4_0342_M9_misf_G2 -> 8 D-Mannose + PAS_chr4_0342_M9_misf_G3  (endoplasmic reticulum)

14541. PAS chr4 0342 M9 GPImisfoldII (PAS_chr4_0342_ERAD5B)
   PAS_chr4_0342_M9_misf_G3 -> PAS_chr4_0342_M9_misf_G4  (endoplasmic reticulum)

14542. PAS_chr4_0342_M9_Survaliancecplx formation of misfoled protein_Yos9p_Hrd3p_Hrd1p_Usa1p_Der1p (PAS_chr4_0342_ERADL_sec_Ubc6p_Ubc7p_Yos9p_Hrd1p_Hrd3p_Der1p_Usa1p_complex)
   PAS_chr4_0342_M9_misf_G4 -> PAS_chr4_0342_M9_misf_G5  (endoplasmic reticulum)

14543. PAS chr4 0342 M9 cycle accumulation (PAS_chr4_0342_cycle_accumulation)
   PAS_chr4_0342_M9_misf -> PAS_chr4_0342_M9_misf2  (endoplasmic reticulum)

14544. PAS chr4 0342 M9 cycle accumulation sec acc kar2p complex (PAS_chr4_0342_cycle_accumulation_sec_acc_Kar2p_complex)
   250 ATP + 250 H2O + PAS_chr4_0342_M9_misf2 -> 250 ADP + 250 Phosphate + 250 H+ + PAS_chr4_0342_M9_misfolding_acc  (endoplasmic reticulum)

14545. PAS_chr4_0343 folding into c (PAS_chr4_0343_folding_c)
   PAS_chr4_0343_peptide -> PAS_chr4_0343_folding  (cytoplasm)

14546. PAS_chr4_0343 Misfolding (PAS_chr4_0343_misfold_c)
   PAS_chr4_0343_folding -> PAS_chr4_0343_misfolding  (cytoplasm)

14547. PAS_chr4_0343 Misfolding (PAS_chr4_0343_degradation_misfolding_c)
   PAS_chr4_0343_misfolding -> PAS_chr4_0343_subunit  (cytoplasm)

14548. r_PAS_chr4_0343_subunit_degradation
   341 H2O + 341 ATP + PAS_chr4_0343_subunit -> 341 H+ + 341 Phosphate + 19 L-Glutamine + 17 L-Glutamate + 341 ADP + 3 L-Methionine + 22 L-Serine + 14 L-Alanine + 18 L-Aspartate + 24 Glycine + 9 L-Asparagine + 9 L-Arginine + 7 L-Tryptophan + 10 L-Phenylalanine + 16 L-Lysine + 5 L-Tyrosine + 12 L-Threonine + 5 L-Cysteine + 26 L-Leucine + 7 L-Histidine + 23 L-Valine + 4 L-Proline + 14 L-Isoleucine  (cytoplasm)

14549. PAS_chr4_0344 folding into c (PAS_chr4_0344_folding_c)
   PAS_chr4_0344_peptide -> PAS_chr4_0344_folding  (cytoplasm)

14550. PAS_chr4_0344 Misfolding (PAS_chr4_0344_misfold_c)
   PAS_chr4_0344_folding -> PAS_chr4_0344_misfolding  (cytoplasm)

14551. PAS_chr4_0344 Misfolding (PAS_chr4_0344_degradation_misfolding_c)
   PAS_chr4_0344_misfolding -> PAS_chr4_0344_subunit  (cytoplasm)

14552. r_PAS_chr4_0344_subunit_degradation
   395 H2O + 395 ATP + PAS_chr4_0344_subunit -> 395 H+ + 395 Phosphate + 6 L-Glutamine + 29 L-Glutamate + 395 ADP + 7 L-Methionine + 21 L-Serine + 21 L-Alanine + 19 L-Aspartate + 19 Glycine + 18 L-Asparagine + 13 L-Arginine + 4 L-Tryptophan + 8 L-Phenylalanine + 21 L-Lysine + 15 L-Tyrosine + 18 L-Threonine + 7 L-Cysteine + 26 L-Leucine + 6 L-Histidine + 20 L-Valine + 14 L-Proline + 13 L-Isoleucine  (cytoplasm)

14553. PAS_chr4_0347_Post_translation_PSTA_sec_RAC_complex
   PAS_chr4_0347_peptide -> PAS_chr4_0347_translocate_1  (cytoplasm)

14554. PAS_chr4_0347_Post_translation_PSTA_sec_Ssa1_Ydj1_Snl1_complex
   H2O + ATP + PAS_chr4_0347_translocate_1 -> H+ + Phosphate + ADP + PAS_chr4_0347_translocate_2  (cytoplasm)

14555. PAS_chr4_0347_Post_translation_PSTA_sec_SEC61SEC63C_complex
   PAS_chr4_0347_translocate_2 -> PAS_chr4_0347_translocate_3  (cytoplasm)

14556. PAS_chr4_0352 folding into c (PAS_chr4_0352_folding_c)
   PAS_chr4_0352_peptide -> PAS_chr4_0352_folding  (cytoplasm)

14557. PAS_chr4_0352 Misfolding (PAS_chr4_0352_misfold_c)
   PAS_chr4_0352_folding -> PAS_chr4_0352_misfolding  (cytoplasm)

14558. PAS_chr4_0352 Misfolding (PAS_chr4_0352_degradation_misfolding_c)
   PAS_chr4_0352_misfolding -> PAS_chr4_0352_subunit  (cytoplasm)

14559. r_PAS_chr4_0352_subunit_degradation
   963 H2O + 963 ATP + PAS_chr4_0352_subunit -> 963 H+ + 963 Phosphate + 20 L-Glutamine + 43 L-Glutamate + 963 ADP + 8 L-Methionine + 68 L-Serine + 42 L-Alanine + 43 L-Aspartate + 47 Glycine + 38 L-Asparagine + 30 L-Arginine + 2 L-Tryptophan + 36 L-Phenylalanine + 52 L-Lysine + 29 L-Tyrosine + 46 L-Threonine + 12 L-Cysteine + 85 L-Leucine + 17 L-Histidine + 36 L-Valine + 36 L-Proline + 52 L-Isoleucine  (cytoplasm)

14560. PAS_chr4_0355_Post_translation_PSTA_sec_RAC_complex
   PAS_chr4_0355_peptide -> PAS_chr4_0355_translocate_1  (cytoplasm)

14561. PAS_chr4_0355_Post_translation_PSTA_sec_Ssa1_Ydj1_Snl1_complex
   H2O + ATP + PAS_chr4_0355_translocate_1 -> H+ + Phosphate + ADP + PAS_chr4_0355_translocate_2  (cytoplasm)

14562. PAS_chr4_0355_Post_translation_PSTA_sec_SEC61SEC63C_complex
   PAS_chr4_0355_translocate_2 -> PAS_chr4_0355_translocate_3  (cytoplasm)

14563. PAS_chr4_0356 folding into c (PAS_chr4_0356_folding_c)
   PAS_chr4_0356_peptide -> PAS_chr4_0356_folding  (cytoplasm)

14564. PAS_chr4_0356 Misfolding (PAS_chr4_0356_misfold_c)
   PAS_chr4_0356_folding -> PAS_chr4_0356_misfolding  (cytoplasm)

14565. PAS_chr4_0356 Misfolding (PAS_chr4_0356_degradation_misfolding_c)
   PAS_chr4_0356_misfolding -> PAS_chr4_0356_subunit  (cytoplasm)

14566. r_PAS_chr4_0356_subunit_degradation
   2133 H2O + 2133 ATP + PAS_chr4_0356_subunit -> 2133 H+ + 2133 Phosphate + 51 L-Glutamine + 99 L-Glutamate + 2133 ADP + 28 L-Methionine + 147 L-Serine + 60 L-Alanine + 104 L-Aspartate + 87 Glycine + 118 L-Asparagine + 81 L-Arginine + 18 L-Tryptophan + 55 L-Phenylalanine + 103 L-Lysine + 41 L-Tyrosine + 121 L-Threonine + 20 L-Cysteine + 196 L-Leucine + 50 L-Histidine + 86 L-Valine + 67 L-Proline + 110 L-Isoleucine  (cytoplasm)

14567. PAS_chr4_0368_Post_translation_PSTA_sec_RAC_complex
   PAS_chr4_0368_peptide -> PAS_chr4_0368_translocate_1  (cytoplasm)

14568. PAS_chr4_0368_Post_translation_PSTA_sec_Ssa1_Ydj1_Snl1_complex
   H2O + ATP + PAS_chr4_0368_translocate_1 -> H+ + Phosphate + ADP + PAS_chr4_0368_translocate_2  (cytoplasm)

14569. PAS_chr4_0368_Post_translation_PSTA_sec_SEC61SEC63C_complex
   PAS_chr4_0368_translocate_2 -> PAS_chr4_0368_translocate_3  (cytoplasm)

14570. PAS_chr4_0369 folding into c (PAS_chr4_0369_folding_c)
   PAS_chr4_0369_peptide -> PAS_chr4_0369_folding  (cytoplasm)

14571. PAS_chr4_0369 Misfolding (PAS_chr4_0369_misfold_c)
   PAS_chr4_0369_folding -> PAS_chr4_0369_misfolding  (cytoplasm)

14572. PAS_chr4_0369 Misfolding (PAS_chr4_0369_degradation_misfolding_c)
   PAS_chr4_0369_misfolding -> PAS_chr4_0369_subunit  (cytoplasm)

14573. r_PAS_chr4_0369_subunit_degradation
   1378 H2O + 1378 ATP + PAS_chr4_0369_subunit -> 1378 H+ + 1378 Phosphate + 30 L-Glutamine + 83 L-Glutamate + 1378 ADP + 9 L-Methionine + 106 L-Serine + 100 L-Alanine + 55 L-Aspartate + 60 Glycine + 32 L-Asparagine + 49 L-Arginine + 12 L-Tryptophan + 45 L-Phenylalanine + 54 L-Lysine + 41 L-Tyrosine + 51 L-Threonine + 4 L-Cysteine + 111 L-Leucine + 16 L-Histidine + 77 L-Valine + 63 L-Proline + 63 L-Isoleucine  (cytoplasm)

14574. PAS_chr4_0387 folding into c (PAS_chr4_0387_folding_c)
   PAS_chr4_0387_peptide -> PAS_chr4_0387_folding  (cytoplasm)

14575. PAS_chr4_0387 Misfolding (PAS_chr4_0387_misfold_c)
   PAS_chr4_0387_folding -> PAS_chr4_0387_misfolding  (cytoplasm)

14576. PAS_chr4_0387 Misfolding (PAS_chr4_0387_degradation_misfolding_c)
   PAS_chr4_0387_misfolding -> PAS_chr4_0387_subunit  (cytoplasm)

14577. r_PAS_chr4_0387_subunit_degradation
   540 H2O + 540 ATP + PAS_chr4_0387_subunit -> 540 H+ + 540 Phosphate + 15 L-Glutamine + 43 L-Glutamate + 540 ADP + 12 L-Methionine + 16 L-Serine + 29 L-Alanine + 25 L-Aspartate + 32 Glycine + 14 L-Asparagine + 31 L-Arginine + L-Tryptophan + 18 L-Phenylalanine + 29 L-Lysine + 8 L-Tyrosine + 21 L-Threonine + 2 L-Cysteine + 44 L-Leucine + 4 L-Histidine + 26 L-Valine + 18 L-Proline + 29 L-Isoleucine  (cytoplasm)

14578. PAS_chr4_0393 folding into c (PAS_chr4_0393_folding_c)
   PAS_chr4_0393_peptide -> PAS_chr4_0393_folding  (cytoplasm)

14579. PAS_chr4_0393 Misfolding (PAS_chr4_0393_misfold_c)
   PAS_chr4_0393_folding -> PAS_chr4_0393_misfolding  (cytoplasm)

14580. PAS_chr4_0393 Misfolding (PAS_chr4_0393_degradation_misfolding_c)
   PAS_chr4_0393_misfolding -> PAS_chr4_0393_subunit  (cytoplasm)

14581. r_PAS_chr4_0393_subunit_degradation
   1426 H2O + 1426 ATP + PAS_chr4_0393_subunit -> 1426 H+ + 1426 Phosphate + 42 L-Glutamine + 102 L-Glutamate + 1426 ADP + 24 L-Methionine + 66 L-Serine + 79 L-Alanine + 62 L-Aspartate + 63 Glycine + 40 L-Asparagine + 50 L-Arginine + 13 L-Tryptophan + 63 L-Phenylalanine + 92 L-Lysine + 50 L-Tyrosine + 56 L-Threonine + 14 L-Cysteine + 83 L-Leucine + 18 L-Histidine + 64 L-Valine + 52 L-Proline + 65 L-Isoleucine  (cytoplasm)

14582. PAS_chr4_0398_Post_translation_PSTA_sec_RAC_complex
   PAS_chr4_0398_peptide -> PAS_chr4_0398_translocate_1  (cytoplasm)

14583. PAS_chr4_0398_Post_translation_PSTA_sec_Ssa1_Ydj1_Snl1_complex
   H2O + ATP + PAS_chr4_0398_translocate_1 -> H+ + Phosphate + ADP + PAS_chr4_0398_translocate_2  (cytoplasm)

14584. PAS_chr4_0398_Post_translation_PSTA_sec_SEC61SEC63C_complex
   PAS_chr4_0398_translocate_2 -> PAS_chr4_0398_translocate_3  (cytoplasm)

14585. PAS_chr4_0401 folding into c (PAS_chr4_0401_folding_c)
   PAS_chr4_0401_peptide -> PAS_chr4_0401_folding  (cytoplasm)

14586. PAS_chr4_0401 Misfolding (PAS_chr4_0401_misfold_c)
   PAS_chr4_0401_folding -> PAS_chr4_0401_misfolding  (cytoplasm)

14587. PAS_chr4_0401 Misfolding (PAS_chr4_0401_degradation_misfolding_c)
   PAS_chr4_0401_misfolding -> PAS_chr4_0401_subunit  (cytoplasm)

14588. r_PAS_chr4_0401_subunit_degradation
   614 H2O + 614 ATP + PAS_chr4_0401_subunit -> 614 H+ + 614 Phosphate + 16 L-Glutamine + 29 L-Glutamate + 614 ADP + 10 L-Methionine + 42 L-Serine + 21 L-Alanine + 32 L-Aspartate + 30 Glycine + 19 L-Asparagine + 16 L-Arginine + 6 L-Tryptophan + 24 L-Phenylalanine + 40 L-Lysine + 27 L-Tyrosine + 20 L-Threonine + 14 L-Cysteine + 58 L-Leucine + 10 L-Histidine + 19 L-Valine + 18 L-Proline + 23 L-Isoleucine  (cytoplasm)

14589. PAS_chr4_0405 folding into c (PAS_chr4_0405_folding_c)
   PAS_chr4_0405_peptide -> PAS_chr4_0405_folding  (cytoplasm)

14590. PAS_chr4_0405 Misfolding (PAS_chr4_0405_misfold_c)
   PAS_chr4_0405_folding -> PAS_chr4_0405_misfolding  (cytoplasm)

14591. PAS_chr4_0405 Misfolding (PAS_chr4_0405_degradation_misfolding_c)
   PAS_chr4_0405_misfolding -> PAS_chr4_0405_subunit  (cytoplasm)

14592. r_PAS_chr4_0405_subunit_degradation
   447 H2O + 447 ATP + PAS_chr4_0405_subunit -> 447 H+ + 447 Phosphate + 17 L-Glutamine + 29 L-Glutamate + 447 ADP + 13 L-Methionine + 29 L-Serine + 11 L-Alanine + 21 L-Aspartate + 23 Glycine + 21 L-Asparagine + 10 L-Arginine + 2 L-Tryptophan + 16 L-Phenylalanine + 23 L-Lysine + 9 L-Tyrosine + 18 L-Threonine + 5 L-Cysteine + 39 L-Leucine + 7 L-Histidine + 18 L-Valine + 13 L-Proline + 21 L-Isoleucine  (cytoplasm)

14593. sec_Get3_complex_formation
   PAS_chr4_0405_folding -> sec_Get3_complex  (cytoplasm)

14594. PAS_chr4_0408 folding into c (PAS_chr4_0408_folding_c)
   PAS_chr4_0408_peptide -> PAS_chr4_0408_folding  (cytoplasm)

14595. PAS_chr4_0408 Misfolding (PAS_chr4_0408_misfold_c)
   PAS_chr4_0408_folding -> PAS_chr4_0408_misfolding  (cytoplasm)

14596. PAS_chr4_0408 Misfolding (PAS_chr4_0408_degradation_misfolding_c)
   PAS_chr4_0408_misfolding -> PAS_chr4_0408_subunit  (cytoplasm)

14597. r_PAS_chr4_0408_subunit_degradation
   439 H2O + 439 ATP + PAS_chr4_0408_subunit -> 439 H+ + 439 Phosphate + 16 L-Glutamine + 22 L-Glutamate + 439 ADP + 7 L-Methionine + 20 L-Serine + 17 L-Alanine + 24 L-Aspartate + 21 Glycine + 15 L-Asparagine + 15 L-Arginine + 2 L-Tryptophan + 7 L-Phenylalanine + 23 L-Lysine + 17 L-Tyrosine + 17 L-Threonine + 6 L-Cysteine + 27 L-Leucine + 11 L-Histidine + 36 L-Valine + 16 L-Proline + 20 L-Isoleucine  (cytoplasm)

14598. PAS_chr4_0415 folding into c (PAS_chr4_0415_folding_c)
   PAS_chr4_0415_peptide -> PAS_chr4_0415_folding  (cytoplasm)

14599. PAS_chr4_0415 Misfolding (PAS_chr4_0415_misfold_c)
   PAS_chr4_0415_folding -> PAS_chr4_0415_misfolding  (cytoplasm)

14600. PAS_chr4_0415 Misfolding (PAS_chr4_0415_degradation_misfolding_c)
   PAS_chr4_0415_misfolding -> PAS_chr4_0415_subunit  (cytoplasm)

14601. r_PAS_chr4_0415_subunit_degradation
   611 H2O + 611 ATP + PAS_chr4_0415_subunit -> 611 H+ + 611 Phosphate + 17 L-Glutamine + 30 L-Glutamate + 611 ADP + 14 L-Methionine + 30 L-Serine + 41 L-Alanine + 27 L-Aspartate + 35 Glycine + 19 L-Asparagine + 21 L-Arginine + 2 L-Tryptophan + 14 L-Phenylalanine + 33 L-Lysine + 21 L-Tyrosine + 25 L-Threonine + 4 L-Cysteine + 36 L-Leucine + 16 L-Histidine + 32 L-Valine + 22 L-Proline + 32 L-Isoleucine  (cytoplasm)

14602. PAS_chr4_0418 folding into c (PAS_chr4_0418_folding_c)
   PAS_chr4_0418_peptide -> PAS_chr4_0418_folding  (cytoplasm)

14603. PAS_chr4_0418 Misfolding (PAS_chr4_0418_misfold_c)
   PAS_chr4_0418_folding -> PAS_chr4_0418_misfolding  (cytoplasm)

14604. PAS_chr4_0418 Misfolding (PAS_chr4_0418_degradation_misfolding_c)
   PAS_chr4_0418_misfolding -> PAS_chr4_0418_subunit  (cytoplasm)

14605. r_PAS_chr4_0418_subunit_degradation
   443 H2O + 443 ATP + PAS_chr4_0418_subunit -> 443 H+ + 443 Phosphate + 10 L-Glutamine + 20 L-Glutamate + 443 ADP + 7 L-Methionine + 20 L-Serine + 30 L-Alanine + 21 L-Aspartate + 29 Glycine + 11 L-Asparagine + 17 L-Arginine + 2 L-Tryptophan + 14 L-Phenylalanine + 19 L-Lysine + 16 L-Tyrosine + 11 L-Threonine + 8 L-Cysteine + 33 L-Leucine + 11 L-Histidine + 19 L-Valine + 19 L-Proline + 25 L-Isoleucine  (cytoplasm)

14606. PAS_chr4_0422_Post_translation_PSTA_sec_RAC_complex
   PAS_chr4_0422_peptide -> PAS_chr4_0422_translocate_1  (cytoplasm)

14607. PAS_chr4_0422_Post_translation_PSTA_sec_Ssa1_Ydj1_Snl1_complex
   H2O + ATP + PAS_chr4_0422_translocate_1 -> H+ + Phosphate + ADP + PAS_chr4_0422_translocate_2  (cytoplasm)

14608. PAS_chr4_0422_Post_translation_PSTA_sec_SEC61SEC63C_complex
   PAS_chr4_0422_translocate_2 -> PAS_chr4_0422_translocate_3  (cytoplasm)

14609. PAS_chr4_0433 folding into c (PAS_chr4_0433_folding_c)
   PAS_chr4_0433_peptide -> PAS_chr4_0433_folding  (cytoplasm)

14610. PAS_chr4_0433 Misfolding (PAS_chr4_0433_misfold_c)
   PAS_chr4_0433_folding -> PAS_chr4_0433_misfolding  (cytoplasm)

14611. PAS_chr4_0433 Misfolding (PAS_chr4_0433_degradation_misfolding_c)
   PAS_chr4_0433_misfolding -> PAS_chr4_0433_subunit  (cytoplasm)

14612. r_PAS_chr4_0433_subunit_degradation
   388 H2O + 388 ATP + PAS_chr4_0433_subunit -> 388 H+ + 388 Phosphate + 13 L-Glutamine + 28 L-Glutamate + 388 ADP + 2 L-Methionine + 16 L-Serine + 23 L-Alanine + 14 L-Aspartate + 19 Glycine + 7 L-Asparagine + 6 L-Arginine + 5 L-Tryptophan + 9 L-Phenylalanine + 31 L-Lysine + 17 L-Tyrosine + 20 L-Threonine + L-Cysteine + 33 L-Leucine + 4 L-Histidine + 20 L-Valine + 12 L-Proline + 20 L-Isoleucine  (cytoplasm)

14613. PAS_chr4_0437 folding into c (PAS_chr4_0437_folding_c)
   PAS_chr4_0437_peptide -> PAS_chr4_0437_folding  (cytoplasm)

14614. PAS_chr4_0437 Misfolding (PAS_chr4_0437_misfold_c)
   PAS_chr4_0437_folding -> PAS_chr4_0437_misfolding  (cytoplasm)

14615. PAS_chr4_0437 Misfolding (PAS_chr4_0437_degradation_misfolding_c)
   PAS_chr4_0437_misfolding -> PAS_chr4_0437_subunit  (cytoplasm)

14616. r_PAS_chr4_0437_subunit_degradation
   388 H2O + 388 ATP + PAS_chr4_0437_subunit -> 388 H+ + 388 Phosphate + 12 L-Glutamine + 19 L-Glutamate + 388 ADP + 6 L-Methionine + 23 L-Serine + 21 L-Alanine + 21 L-Aspartate + 11 Glycine + 20 L-Asparagine + 7 L-Arginine + 5 L-Tryptophan + 20 L-Phenylalanine + 22 L-Lysine + 12 L-Tyrosine + 20 L-Threonine + 5 L-Cysteine + 21 L-Leucine + 8 L-Histidine + 18 L-Valine + 11 L-Proline + 18 L-Isoleucine  (cytoplasm)

14617. PAS_chr4_0439_Post_translation_PSTA_sec_RAC_complex
   PAS_chr4_0439_peptide -> PAS_chr4_0439_translocate_1  (cytoplasm)

14618. PAS_chr4_0439_Post_translation_PSTA_sec_Ssa1_Ydj1_Snl1_complex
   H2O + ATP + PAS_chr4_0439_translocate_1 -> H+ + Phosphate + ADP + PAS_chr4_0439_translocate_2  (cytoplasm)

14619. PAS_chr4_0439_Post_translation_PSTA_sec_SEC61SEC63C_complex
   PAS_chr4_0439_translocate_2 -> PAS_chr4_0439_translocate_3  (cytoplasm)

14620. PAS_chr4_0439_OG_EROG_Pmt2p_Pmt5p_Pmt1p_Pmt6p_Pmt4p_complex ER O-glycosylation (PAS_chr4_0439_OG_EROG_sec_Pmt2p_Pmt5p_Pmt1p_Pmt6p_Pmt4p_complex)
   2 Dolichyl phosphate D-mannose + PAS_chr4_0439 -> 2 Dolichyl phosphate + PAS_chr4_0439_OG_M1  (endoplasmic reticulum)

14621. PAS chr4 0439 OG M1 ERAD misfold sec Kar2p complex (PAS_chr4_0439_misfold_ERAD_sec_Kar2p_complex)
   17 ATP + 17 H2O + PAS_chr4_0439_OG_M1 -> 17 ADP + 17 Phosphate + 17 H+ + PAS_chr4_0439_OG_M1_misf  (endoplasmic reticulum)

14622. PAS chr4 0439 OG M1 ERAD2B (PAS_chr4_0439_ERAD2B)
   PAS_chr4_0439_OG_M1_misf -> PAS_chr4_0439_OG_M1_misf_G1  (endoplasmic reticulum)

14623. PAS_chr4_0439_OG_M1_ER no real function3 (PAS_chr4_0439_ERAD3B)
   PAS_chr4_0439_OG_M1_misf_G1 -> PAS_chr4_0439_OG_M1_misf_G2  (endoplasmic reticulum)

14624. PAS_chr4_0439_OG_M1_ER no real function4 (PAS_chr4_0439_ERAD4B)
   PAS_chr4_0439_OG_M1_misf_G2 -> PAS_chr4_0439_OG_M1_misf_G3  (endoplasmic reticulum)

14625. PAS chr4 0439 OG M1 GPImisfoldII (PAS_chr4_0439_ERAD5B)
   PAS_chr4_0439_OG_M1_misf_G3 -> PAS_chr4_0439_OG_M1_misf_G4  (endoplasmic reticulum)

14626. PAS_chr4_0439_OG_M1_Survaliancecplx formation of misfoled protein_Yos9p_Hrd3p_Hrd1p_Usa1p_Der1p (PAS_chr4_0439_ERADL_sec_Ubc6p_Ubc7p_Yos9p_Hrd1p_Hrd3p_Der1p_Usa1p_complex)
   PAS_chr4_0439_OG_M1_misf_G4 -> PAS_chr4_0439_OG_M1_misf_G5  (endoplasmic reticulum)

14627. PAS chr4 0439 OG M1 cycle accumulation (PAS_chr4_0439_cycle_accumulation)
   PAS_chr4_0439_OG_M1_misf -> PAS_chr4_0439_OG_M1_misf2  (endoplasmic reticulum)

14628. PAS chr4 0439 OG M1 cycle accumulation sec acc kar2p complex (PAS_chr4_0439_cycle_accumulation_sec_acc_Kar2p_complex)
   170 ATP + 170 H2O + PAS_chr4_0439_OG_M1_misf2 -> 170 ADP + 170 Phosphate + 170 H+ + PAS_chr4_0439_OG_M1_misfolding_acc  (endoplasmic reticulum)

14629. PAS_chr4_0439_OG_M1_COPII_TransM_ERGL1B_sec_Sec12p_Sar1p_Sec23p_Sec24p_Bet1p_Bos1p_complex Pre budding complex forming for soluble proteins (PAS_chr4_0439_COPII_TransM_ERGL1B_sec_Sec12p_Sar1p_Sec23p_Sec24p_Bet1p_Bos1p_complex)
   H2O + GTP + PAS_chr4_0439_OG_M1 -> Phosphate + H+ + GDP + PAS_chr4_0439_OG_M1_COP_coated  (endoplasmic reticulum)

14630. PAS_chr4_0439_OG_M1_COPII_TransM_ERGL1B_sec_Sec12p_Sar1p_Shl23p_Lst1p_Bet1p_Bos1p_complex Pre budding complex forming for soluble proteins (PAS_chr4_0439_COPII_TransM_ERGL1B_sec_Sec12p_Sar1p_Shl23p_Lst1p_Bet1p_Bos1p_complex)
   H2O + GTP + PAS_chr4_0439_OG_M1 -> Phosphate + H+ + GDP + PAS_chr4_0439_OG_M1_COP_coated  (endoplasmic reticulum)

14631. PAS_chr4_0450 signal peptide recognition (PAS_chr4_0450_co_translation_TC_sec_SRPC_complex)
   PAS_chr4_0450_peptide -> PAS_chr4_0450_translocate_1  (cytoplasm)

14632. PAS_chr4_0450 signal peptide recognition (PAS_chr4_0450_co_translation_TC_sec_SRC_complex)
   PAS_chr4_0450_translocate_1 -> PAS_chr4_0450_translocate_2  (cytoplasm)

14633. Biding of PAS_chr4_0450-SRPC-SRC to the translocator SEC61C SRCPC and SRC dissociation (PAS_chr4_0450_co_translation_TC_sec_SEC61C_complex)
   2 H2O + 2 GTP + PAS_chr4_0450_translocate_2 -> H+ + 2 Phosphate + 2 GDP + PAS_chr4_0450_translocate_3  (cytoplasm)

14634. Biding of PAS_chr4_0450-SRPC-SRC to the translocator SEC61C alternative SRCPC and SRC dissociation (PAS_chr4_0450_co_translation_TC_sec_SSH1C_complex)
   2 H2O + 2 GTP + PAS_chr4_0450_translocate_2 -> H+ + 2 Phosphate + 2 GDP + PAS_chr4_0450_translocate_3  (cytoplasm)

14635. PAS_chr4_0450_ERNG_NG_OSTC_complex ER N-glycosylation (PAS_chr4_0450_ERNG_NG_sec_OSTC_complex)
   (Glc)3(GlcNAc)2(Man)9(PP-Dol)1 + PAS_chr4_0450 -> Dolichyl phosphate + PAS_chr4_0450_G3M9  (endoplasmic reticulum)

14636. PAS_chr4_0450_ERNG_FLI_NG_Cwh41p_complex ER Glycan trimming I (PAS_chr4_0450_ERNG_FLI_NG_sec_Cwh41p_complex)
   H2O + PAS_chr4_0450_G3M9 -> D-Glucose + PAS_chr4_0450_G2M9  (endoplasmic reticulum)

14637. PAS_chr4_0450_ERNG_FLII_NG_Rot2p_complex ER Glycan trimming II (PAS_chr4_0450_ERNG_FLII_NG_sec_Rot2p_complex)
   H2O + PAS_chr4_0450_G2M9 -> D-Glucose + PAS_chr4_0450_G1M9  (endoplasmic reticulum)

14638. PAS_chr4_0450_ERNG_FLIII_NG_Rot2p_complex ER Glycan trimming III (PAS_chr4_0450_ERNG_FLIII_NG_sec_Rot2p_complex)
   H2O + PAS_chr4_0450_G1M9 -> D-Glucose + PAS_chr4_0450_M9  (endoplasmic reticulum)

14639. PAS_chr4_0450_ERNG_FLIV_NG_Mns1p_complex ER demanosylation I (PAS_chr4_0450_ERNG_FLIV_NG_sec_Mns1p_complex)
   H2O + PAS_chr4_0450_M9 -> D-Mannose + PAS_chr4_0450_M8  (endoplasmic reticulum)

14640. PAS_chr4_0450_M8_COPII_TransM_ERGL1B_sec_Sec12p_Sar1p_Sec23p_Sec24p_Bet1p_Bos1p_complex Pre budding complex forming for soluble proteins (PAS_chr4_0450_COPII_TransM_ERGL1B_sec_Sec12p_Sar1p_Sec23p_Sec24p_Bet1p_Bos1p_complex)
   H2O + GTP + PAS_chr4_0450_M8 -> Phosphate + H+ + GDP + PAS_chr4_0450_M8_COP_coated  (endoplasmic reticulum)

14641. PAS_chr4_0450_M8_COPII_TransM_ERGL1B_sec_Sec12p_Sar1p_Shl23p_Lst1p_Bet1p_Bos1p_complex Pre budding complex forming for soluble proteins (PAS_chr4_0450_COPII_TransM_ERGL1B_sec_Sec12p_Sar1p_Shl23p_Lst1p_Bet1p_Bos1p_complex)
   H2O + GTP + PAS_chr4_0450_M8 -> Phosphate + H+ + GDP + PAS_chr4_0450_M8_COP_coated  (endoplasmic reticulum)

14642. PAS chr4 0450 M9 ERAD misfold sec Kar2p complex (PAS_chr4_0450_misfold_ERAD_sec_Kar2p_complex)
   16 ATP + 16 H2O + PAS_chr4_0450_M9 -> 16 ADP + 16 Phosphate + 16 H+ + PAS_chr4_0450_M9_misf  (endoplasmic reticulum)

14643. PAS chr4 0450 M9 ERAD2B (PAS_chr4_0450_ERAD2B)
   PAS_chr4_0450_M9_misf -> PAS_chr4_0450_M9_misf_G1  (endoplasmic reticulum)

14644. PAS_chr4_0450_M9_ER demanosylation_s_ERAD3A_sec_Mns1p_complex (PAS_chr4_0450_ERAD3A_sec_Mns1p_complex)
   H2O + PAS_chr4_0450_M9_misf_G1 -> D-Mannose + PAS_chr4_0450_M9_misf_G2  (endoplasmic reticulum)

14645. PAS_chr4_0450_M9_ERNG_FL_NG_Htm1p_Pdi1P complex ER demanosylation (PAS_chr4_0450_ERAD4A_sec_Mnl1p_Pdi1p_complex)
   H2O + PAS_chr4_0450_M9_misf_G2 -> D-Mannose + PAS_chr4_0450_M9_misf_G3  (endoplasmic reticulum)